AGORA2 Bacteroides fragilis HMW 616: N-glycan degradation
Organism: Bacteroides fragilis HMW 616
7 reactions and 47 genes.

- alpha-L-Fucoside + H2O ⇌ L-fucose + alcohol in the cytosol. alpha-L-fucoside fucohydrolase, encoded by HMPREF1205_RS02270.
- N-acetylneuraminate + GT1b ⇌ GQ1 + H2O in the cytosol. Acylneuraminyl hydrolase, encoded by HMPREF1205_RS21175 or WP_005818548.1 or HMPREF1205_RS20670 or HMPREF1205_RS21135 or WP_005818431.1.
- N-acetylneuraminate + D-galactosyl-N-acylsphingosine + H+ ⇌ N-Acetylneuraminyl-Galactosylceramide + H2O in the cytosol. Acylneuraminyl hydrolase, encoded by HMPREF1205_RS21135 or WP_005818431.1 or HMPREF1205_RS20670 or HMPREF1205_RS21175 or WP_005818548.1.
- beta-D-Mannoside + H2O ⇌ D-Mannose + ROH in the cytosol. beta-D-mannoside mannohydrolase, encoded by HMPREF1205_RS16540 or WP_005819543.1.
- D-Glucoside + H2O ⇌ D-glucose + ROH in the cytosol. D-Glucoside glucohydrolase (EC 3.2.1.20, 3.2.1.22), encoded by HMPREF1205_RS16540 or WP_005819543.1.
- ganglioside GM1 + H2O ⇌ N-Acetyl-D-galactosaminyl-1,4-beta-N-acetylneuraminyl-2,3-alpha-D- galactosyl-1,4-beta-D-glucosylceramide + D-Galactose in the cytosol. D-Galactosyl-N-acetyl-D-galactosaminyl-(N-acetylneuraminyl)-D- galactosyl-D-glucosylceramide galactohydrolase, encoded by HMPREF1205_RS20710 or HMPREF1205_RS20690 or WP_005821136.1 or HMPREF1205_RS02375 or HMPREF1205_RS02960 or WP_005822521.1 or WP_005821879.1 or WP_005821313.1 or WP_005818536.1 or WP_005812290.1 or HMPREF1205_RS03470 or WP_005819549.1 or WP_005821880.1 or HMPREF1205_RS09630 or HMPREF1205_RS21600 or HMPREF1205_RS04975 or WP_005819759.1 or HMPREF1205_RS02395 or HMPREF1205_RS06810 or HMPREF1205_RS16515 or WP_005818305.1 or WP_005822802.1 or HMPREF1205_RS02220 or HMPREF1205_RS19235 or WP_005821981.1 or WP_005819306.1 or HMPREF1205_RS21150 or HMPREF1205_RS15840 or HMPREF1205_RS06815 or HMPREF1205_RS17660 or WP_005818544.1 or HMPREF1205_RS06210 or HMPREF1205_RS04980 or WP_032537731.1 or HMPREF1205_RS10320 or WP_005822187.1.
- D-Galactosyl-1,4-beta-D-glucosyl-R + UDP-D-galactose(2-) ⇌ D-Galactosyl-1,3-beta-D-galactosyl-1,4-beta-D-glucosyl-R + H+ + UDP in the cytosol. UDP-alpha-D-galactose:D-galactosyl-(1->4)-beta-D-glucosyl-R 3-beta-galactosyltransferase, encoded by HMPREF1205_RS09335 or WP_005818336.1 or HMPREF1205_RS21435.